Carnobacterium_maltaromaticum_A40_bc84__testmultiplegenomes.RAST.fbamodel (TheMEMOLab/SalmonMicrobialGenomeAtlas_SMGA): Reactions with no subsystem (part 3 of 3)
Organism: Carnobacterium maltaromaticum
267 reactions and 298 genes.

173. D-Mannitol-1-phosphate:NAD+ 5-oxidoreductase (rxn00546_c0), EC 1.1.1.17
   NAD + D-mannitol-1-phosphate ⇌ NADH + H+ + D-fructose-6-phosphate  (cytosol_0)
   Genes: Carnobacterium_maltaromaticum_A40_bc84__testmultiplegenomes.RAST.CDS.2070

174. D glucose 6 phosphate aldose ketose isomerase (rxn00558_c0), EC 5.3.1.9
   D-glucose-6-phosphate ⇌ D-fructose-6-phosphate  (cytosol_0)
   Genes: Carnobacterium_maltaromaticum_A40_bc84__testmultiplegenomes.RAST.CDS.1207

175. D mannose 6 phosphate aldose ketose isomerase (rxn00559_c0), EC 5.3.1.8
   D-mannose-6-phosphate ⇌ D-fructose-6-phosphate  (cytosol_0)
   Genes: Carnobacterium_maltaromaticum_A40_bc84__testmultiplegenomes.RAST.CDS.925

176. N-Acetyl-D-glucosamine(anhydrous)N-Acetylmuramyl-tripeptide amidase (rxn08073_c0)
   H2O + N-Acetyl-D-glucosamine(anhydrous)N-Acetylmuramyl-tripeptide ⇌ L-alanine-D-glutamate-meso-2,6-diaminoheptanedioate + N-Acetyl-D-glucosamine(anhydrous)N-Acetylmuramic acid  (cytosol_0)
   Genes: Carnobacterium_maltaromaticum_A40_bc84__testmultiplegenomes.RAST.CDS.3078 or Carnobacterium_maltaromaticum_A40_bc84__testmultiplegenomes.RAST.CDS.794 or Carnobacterium_maltaromaticum_A40_bc84__testmultiplegenomes.RAST.CDS.2058 or Carnobacterium_maltaromaticum_A40_bc84__testmultiplegenomes.RAST.CDS.3461 or Carnobacterium_maltaromaticum_A40_bc84__testmultiplegenomes.RAST.CDS.3628 or Carnobacterium_maltaromaticum_A40_bc84__testmultiplegenomes.RAST.CDS.997

177. anhydrous-N-Acetylmuramyl-tripeptide amidase (rxn08123_c0)
   H2O + 1,6-anhydrous-N-Acetylmuramyl-tripeptide ⇌ L-alanine-D-glutamate-meso-2,6-diaminoheptanedioate + 1,6-anhydrous-N-Acetylmuramate  (cytosol_0)
   Genes: Carnobacterium_maltaromaticum_A40_bc84__testmultiplegenomes.RAST.CDS.2058 or Carnobacterium_maltaromaticum_A40_bc84__testmultiplegenomes.RAST.CDS.794 or Carnobacterium_maltaromaticum_A40_bc84__testmultiplegenomes.RAST.CDS.3078 or Carnobacterium_maltaromaticum_A40_bc84__testmultiplegenomes.RAST.CDS.997 or Carnobacterium_maltaromaticum_A40_bc84__testmultiplegenomes.RAST.CDS.3628 or Carnobacterium_maltaromaticum_A40_bc84__testmultiplegenomes.RAST.CDS.3461

178. 1,6-anhydrous-N-Acetylmuramate kinase (rxn08136_c0)
   H2O + ATP + 1,6-anhydrous-N-Acetylmuramate → ADP + MurNAc 6-phosphate  (cytosol_0)
   Genes: Carnobacterium_maltaromaticum_A40_bc84__testmultiplegenomes.RAST.CDS.782 or Carnobacterium_maltaromaticum_A40_bc84__testmultiplegenomes.RAST.CDS.783

179. anhydrous-N-Acetylmuramyl-tetrapeptide amidase (rxn08124_c0)
   H2O + 1,6-anhydrous-N-Acetylmuramyl-tetrapeptide ⇌ L-alanine-D-glutamate-meso-2,6-diaminoheptanedioate-D-alanine + 1,6-anhydrous-N-Acetylmuramate  (cytosol_0)
   Genes: Carnobacterium_maltaromaticum_A40_bc84__testmultiplegenomes.RAST.CDS.997 or Carnobacterium_maltaromaticum_A40_bc84__testmultiplegenomes.RAST.CDS.3461 or Carnobacterium_maltaromaticum_A40_bc84__testmultiplegenomes.RAST.CDS.3628 or Carnobacterium_maltaromaticum_A40_bc84__testmultiplegenomes.RAST.CDS.794 or Carnobacterium_maltaromaticum_A40_bc84__testmultiplegenomes.RAST.CDS.2058 or Carnobacterium_maltaromaticum_A40_bc84__testmultiplegenomes.RAST.CDS.3078

180. isohexadecanoyl-Diacylglycerol kinase (rxn10258_c0), EC 2.7.1.107
   ATP + 1,2-Diisohexadecanoyl-sn-glycerol → ADP + 1,2-diisohexadecanoyl-sn-glycerol 3-phosphate  (cytosol_0)
   Genes: Carnobacterium_maltaromaticum_A40_bc84__testmultiplegenomes.RAST.CDS.2025

181. isohexadecanoyl-phosphatidate cytidylyltransferase (rxn10225_c0), EC 2.7.7.41
   CTP + 1,2-diisohexadecanoyl-sn-glycerol 3-phosphate → PPi + H+ + CDP-1,2-diisohexadecanoylglycerol  (cytosol_0)
   Genes: Carnobacterium_maltaromaticum_A40_bc84__testmultiplegenomes.RAST.CDS.2195

182. Lysophospholipase L2 (2-acylglycerophosphoglycerol, n-C14:1) (rxn08847_c0), EC 3.1.1.5
   H2O + 2-Acyl-sn-glycero-3-phosphoglycerol tetradec-7-enoyl → H+ + Glycerophosphoglycerol + tetradecenoate  (cytosol_0)
   Genes: Carnobacterium_maltaromaticum_A40_bc84__testmultiplegenomes.RAST.CDS.100

183. diacylglycerol kinase (n-C18:0) (rxn08299_c0), EC 2.7.1.107
   ATP + 1,2-Diacyl-sn-glycerol dioctadecanoyl → ADP + 1,2-dioctadecanoyl-sn-glycerol 3-phosphate  (cytosol_0)
   Genes: Carnobacterium_maltaromaticum_A40_bc84__testmultiplegenomes.RAST.CDS.2025

184. CDP-diacylglycerol synthetase (n-C18:0) (rxn08311_c0), EC 2.7.7.41
   CTP + 1,2-dioctadecanoyl-sn-glycerol 3-phosphate → PPi + H+ + CDP-1,2-dioctadecanoylglycerol  (cytosol_0)
   Genes: Carnobacterium_maltaromaticum_A40_bc84__testmultiplegenomes.RAST.CDS.2195

185. NADH:hydrogen-peroxide oxidoreductase (rxn00066_c0), EC 1.11.1.1
   NADH + H2O2 + H+ → 2 H2O + NAD  (cytosol_0)
   Genes: Carnobacterium_maltaromaticum_A40_bc84__testmultiplegenomes.RAST.CDS.3491 or Carnobacterium_maltaromaticum_A40_bc84__testmultiplegenomes.RAST.CDS.3492 or Carnobacterium_maltaromaticum_A40_bc84__testmultiplegenomes.RAST.CDS.71

186. 3-Phospho-D-glyceroyl phosphate phosphohydrolase (rxn01103_c0), EC 3.6.1.7
   H2O + 1,3-Bisphospho-D-glycerate → Phosphate + H+ + 3-Phosphoglycerate  (cytosol_0)
   Genes: Carnobacterium_maltaromaticum_A40_bc84__testmultiplegenomes.RAST.CDS.2425

187. ATP:D-fructose 6-phosphotransferase (rxn00547_c0), EC 2.7.1.1, 2.7.1.4
   ATP + D-Fructose → ADP + H+ + D-fructose-6-phosphate  (cytosol_0)
   Genes: Carnobacterium_maltaromaticum_A40_bc84__testmultiplegenomes.RAST.CDS.4114 or Carnobacterium_maltaromaticum_A40_bc84__testmultiplegenomes.RAST.CDS.1202 or Carnobacterium_maltaromaticum_A40_bc84__testmultiplegenomes.RAST.CDS.4115

188. Arbutin 6-phosphate glucohydrolase (rxn08025_c0), EC 3.2.1.86
   H2O + Arbutin-6P ⇌ D-glucose-6-phosphate + Quinol  (cytosol_0)
   Genes: Carnobacterium_maltaromaticum_A40_bc84__testmultiplegenomes.RAST.CDS.660 or Carnobacterium_maltaromaticum_A40_bc84__testmultiplegenomes.RAST.CDS.1089 or Carnobacterium_maltaromaticum_A40_bc84__testmultiplegenomes.RAST.CDS.3739 or Carnobacterium_maltaromaticum_A40_bc84__testmultiplegenomes.RAST.CDS.2557 or Carnobacterium_maltaromaticum_A40_bc84__testmultiplegenomes.RAST.CDS.274 or Carnobacterium_maltaromaticum_A40_bc84__testmultiplegenomes.RAST.CDS.275 or Carnobacterium_maltaromaticum_A40_bc84__testmultiplegenomes.RAST.CDS.3393 or Carnobacterium_maltaromaticum_A40_bc84__testmultiplegenomes.RAST.CDS.3741 or Carnobacterium_maltaromaticum_A40_bc84__testmultiplegenomes.RAST.CDS.224 or Carnobacterium_maltaromaticum_A40_bc84__testmultiplegenomes.RAST.CDS.160 or Carnobacterium_maltaromaticum_A40_bc84__testmultiplegenomes.RAST.CDS.3265 or Carnobacterium_maltaromaticum_A40_bc84__testmultiplegenomes.RAST.CDS.4031 or Carnobacterium_maltaromaticum_A40_bc84__testmultiplegenomes.RAST.CDS.146 or Carnobacterium_maltaromaticum_A40_bc84__testmultiplegenomes.RAST.CDS.3740 or Carnobacterium_maltaromaticum_A40_bc84__testmultiplegenomes.RAST.CDS.1150 or Carnobacterium_maltaromaticum_A40_bc84__testmultiplegenomes.RAST.CDS.862 or Carnobacterium_maltaromaticum_A40_bc84__testmultiplegenomes.RAST.CDS.742 or Carnobacterium_maltaromaticum_A40_bc84__testmultiplegenomes.RAST.CDS.3531 or Carnobacterium_maltaromaticum_A40_bc84__testmultiplegenomes.RAST.CDS.3530 or Carnobacterium_maltaromaticum_A40_bc84__testmultiplegenomes.RAST.CDS.3370 or Carnobacterium_maltaromaticum_A40_bc84__testmultiplegenomes.RAST.CDS.3369 or Carnobacterium_maltaromaticum_A40_bc84__testmultiplegenomes.RAST.CDS.2732 or Carnobacterium_maltaromaticum_A40_bc84__testmultiplegenomes.RAST.CDS.3394 or Carnobacterium_maltaromaticum_A40_bc84__testmultiplegenomes.RAST.CDS.1036

189. 6 phospho beta glucosidase (rxn09992_c0)
   H2O + Salicin-6P → D-glucose-6-phosphate + Saligenin  (cytosol_0)
   Genes: Carnobacterium_maltaromaticum_A40_bc84__testmultiplegenomes.RAST.CDS.2732 or Carnobacterium_maltaromaticum_A40_bc84__testmultiplegenomes.RAST.CDS.3394 or Carnobacterium_maltaromaticum_A40_bc84__testmultiplegenomes.RAST.CDS.1036 or Carnobacterium_maltaromaticum_A40_bc84__testmultiplegenomes.RAST.CDS.3530 or Carnobacterium_maltaromaticum_A40_bc84__testmultiplegenomes.RAST.CDS.3370 or Carnobacterium_maltaromaticum_A40_bc84__testmultiplegenomes.RAST.CDS.3369 or Carnobacterium_maltaromaticum_A40_bc84__testmultiplegenomes.RAST.CDS.3531 or Carnobacterium_maltaromaticum_A40_bc84__testmultiplegenomes.RAST.CDS.862 or Carnobacterium_maltaromaticum_A40_bc84__testmultiplegenomes.RAST.CDS.742 or Carnobacterium_maltaromaticum_A40_bc84__testmultiplegenomes.RAST.CDS.4031 or Carnobacterium_maltaromaticum_A40_bc84__testmultiplegenomes.RAST.CDS.146 or Carnobacterium_maltaromaticum_A40_bc84__testmultiplegenomes.RAST.CDS.3740 or Carnobacterium_maltaromaticum_A40_bc84__testmultiplegenomes.RAST.CDS.1150 or Carnobacterium_maltaromaticum_A40_bc84__testmultiplegenomes.RAST.CDS.3393 or Carnobacterium_maltaromaticum_A40_bc84__testmultiplegenomes.RAST.CDS.224 or Carnobacterium_maltaromaticum_A40_bc84__testmultiplegenomes.RAST.CDS.3741 or Carnobacterium_maltaromaticum_A40_bc84__testmultiplegenomes.RAST.CDS.160 or Carnobacterium_maltaromaticum_A40_bc84__testmultiplegenomes.RAST.CDS.3265 or Carnobacterium_maltaromaticum_A40_bc84__testmultiplegenomes.RAST.CDS.2557 or Carnobacterium_maltaromaticum_A40_bc84__testmultiplegenomes.RAST.CDS.274 or Carnobacterium_maltaromaticum_A40_bc84__testmultiplegenomes.RAST.CDS.275 or Carnobacterium_maltaromaticum_A40_bc84__testmultiplegenomes.RAST.CDS.660 or Carnobacterium_maltaromaticum_A40_bc84__testmultiplegenomes.RAST.CDS.1089 or Carnobacterium_maltaromaticum_A40_bc84__testmultiplegenomes.RAST.CDS.3739

190. isoheptadecanoyl-Diacylglycerol kinase (rxn10253_c0), EC 2.7.1.107
   ATP + 1,2-Diisoheptadecanoyl-sn-glycerol ⇌ ADP + 1,2-diisoheptadecanoyl-sn-glycerol 3-phosphate  (cytosol_0)
   Genes: Carnobacterium_maltaromaticum_A40_bc84__testmultiplegenomes.RAST.CDS.2025

191. isoheptadecanoyl-phosphatidate cytidylyltransferase (rxn10220_c0), EC 2.7.7.41
   CTP + 1,2-diisoheptadecanoyl-sn-glycerol 3-phosphate → PPi + H+ + CDP-1,2-diisoheptadecanoylglycerol  (cytosol_0)
   Genes: Carnobacterium_maltaromaticum_A40_bc84__testmultiplegenomes.RAST.CDS.2195

192. 3-hydroxyacyl-[acyl-carrier-protein] dehydratase (n-C18:0) (rxn07979_c0), EC 4.2.1.61
   R-3-Hydroxyoctadecanoyl-acyl-carrierprotein- ⇌ H2O + trans-octadec-2-enoyl-[acyl-carrier protein]  (cytosol_0)
   Genes: Carnobacterium_maltaromaticum_A40_bc84__testmultiplegenomes.RAST.CDS.2305

193. enoyl-[acyl-carrier-protein] reductase (NADH) (n-C18:0) (rxn08396_c0), EC 1.3.1.9
   NADH + H+ + trans-octadec-2-enoyl-[acyl-carrier protein] ⇌ NAD + Octadecanoyl-ACP  (cytosol_0)
   Genes: (Carnobacterium_maltaromaticum_A40_bc84__testmultiplegenomes.RAST.CDS.1018 or Carnobacterium_maltaromaticum_A40_bc84__testmultiplegenomes.RAST.CDS.2313) or Carnobacterium_maltaromaticum_A40_bc84__testmultiplegenomes.RAST.CDS.2725

194. teichuronic acid (n=45), unlinked, GalNAc-GlcA repeated (rxn09996_c0)
   45 UDPglucuronate + 45 UDP-N-acetyl-D-galactosamine ⇌ 45 UDP + 45 UMP + teichuronic acid (GlcA + GalNac, 45 repeating unit)  (cytosol_0)
   Genes: Carnobacterium_maltaromaticum_A40_bc84__testmultiplegenomes.RAST.CDS.3444 and Carnobacterium_maltaromaticum_A40_bc84__testmultiplegenomes.RAST.CDS.3446

195. 10-methyl-3-hydroxy-dodecanoyl-ACP hydro-lyase (rxn05373_c0), EC 4.2.1.0
   10-methyl-3-hydroxy-dodecanoyl-ACP ⇌ H2O + 10-methyl-trans-dodec-2-enoyl-ACP  (cytosol_0)
   Genes: Carnobacterium_maltaromaticum_A40_bc84__testmultiplegenomes.RAST.CDS.2305

196. 10-methyl-trans-dodec-2-enoyl-ACP:NAD+ oxidoreductase (A-specific) (rxn05436_c0), EC 1.3.1.0
   NADH + H+ + 10-methyl-trans-dodec-2-enoyl-ACP → NAD + 10-methyl-dodecanoyl-ACP  (cytosol_0)
   Genes: Carnobacterium_maltaromaticum_A40_bc84__testmultiplegenomes.RAST.CDS.2725

197. 3-Oxooctodecanoyl-ACP:malonyl-[acyl-carrier-protein] C-acyltransferase (decarboxylating) (rxn05460_c0), EC 2.3.1.0
   hexadecanoyl-acp + Malonyl-acyl-carrierprotein- → CO2 + ACP + 3-Oxooctodecanoyl-ACP  (cytosol_0)
   Genes: Carnobacterium_maltaromaticum_A40_bc84__testmultiplegenomes.RAST.CDS.2308 or Carnobacterium_maltaromaticum_A40_bc84__testmultiplegenomes.RAST.CDS.2307

198. 3-Hydroxyoctodecanoyl-ACP:NADP+ oxidoreductase (rxn05461_c0), EC 1.1.1.0
   NADPH + H+ + 3-Oxooctodecanoyl-ACP ⇌ NADP + 3-Hydroxyoctodecanoyl-ACP  (cytosol_0)
   Genes: Carnobacterium_maltaromaticum_A40_bc84__testmultiplegenomes.RAST.CDS.2309

199. trans-Octodec-2-enoyl-ACP hydro-lyase (rxn05462_c0), EC 4.2.1.0
   3-Hydroxyoctodecanoyl-ACP ⇌ H2O + trans-Octodec-2-enoyl-ACP  (cytosol_0)
   Genes: Carnobacterium_maltaromaticum_A40_bc84__testmultiplegenomes.RAST.CDS.2305

200. rxn04132 (rxn04132_c0)
   H2O + 5-Hydroxyisourate → CO2 + H+ + (R)-Allantoin  (cytosol_0)
   Genes: unknown gene

201. anteisopentadecanoyl-Diacylglycerol kinase (rxn10257_c0), EC 2.7.1.107
   ATP + 1,2-Dianteisopentadecanoyl-sn-glycerol ⇌ ADP + 1,2-dianteisopentadecanoyl-sn-glycerol 3-phosphate  (cytosol_0)
   Genes: Carnobacterium_maltaromaticum_A40_bc84__testmultiplegenomes.RAST.CDS.2025

202. anteisopentadecanoyl-phosphatidate cytidylyltransferase (rxn10224_c0), EC 2.7.7.41
   CTP + 1,2-dianteisopentadecanoyl-sn-glycerol 3-phosphate → PPi + H+ + CDP-1,2-dianteisopentadecanoylglycerol  (cytosol_0)
   Genes: Carnobacterium_maltaromaticum_A40_bc84__testmultiplegenomes.RAST.CDS.2195

203. 5'-nucleotidase (dIMP) (rxn09010_c0), EC 3.1.3.5
   H2O + dIMP → Phosphate + Deoxyinosine  (cytosol_0)
   Genes: Carnobacterium_maltaromaticum_A40_bc84__testmultiplegenomes.RAST.CDS.3019 or Carnobacterium_maltaromaticum_A40_bc84__testmultiplegenomes.RAST.CDS.3020

204. anteisopentadecanoyl-lipoteichoic acid synthesis (n=24), linked, unsubstituted (rxn10296_c0), EC 2.7.8.12
   24 CDPglycerol + Diglucosyl-1,2 dianteisopentadecanoylglycerol ⇌ 24 CMP + 24 H+ + Anteisopentadecanoyllipoteichoic acid (n=24), linked, unsubstituted  (cytosol_0)
   Genes: Carnobacterium_maltaromaticum_A40_bc84__testmultiplegenomes.RAST.CDS.910

205. anteisopentadecanoyl-lipoteichoic acid synthesis (n=24), linked, N-acetylglucosamine substituted (rxn10314_c0), EC 2.7.8.-
   24 UDP-N-acetylglucosamine + Anteisopentadecanoyllipoteichoic acid (n=24), linked, unsubstituted ⇌ 24 UDP + Anteisopentadecanoyllipoteichoic acid (n=24), linked, N-acetyl-D-glucosamine  (cytosol_0)
   Genes: Carnobacterium_maltaromaticum_A40_bc84__testmultiplegenomes.RAST.CDS.3050

206. anteisoheptadecanoyl-lipoteichoic acid synthesis (n=24), linked, unsubstituted (rxn10293_c0), EC 2.7.8.12
   24 CDPglycerol + Diglucosyl-1,2 dianteisoheptadecanoylglycerol ⇌ 24 CMP + 24 H+ + Anteisoheptadecanoyllipoteichoic acid (n=24), linked, unsubstituted  (cytosol_0)
   Genes: Carnobacterium_maltaromaticum_A40_bc84__testmultiplegenomes.RAST.CDS.910

207. Lysophospholipase L2 (2-acylglycerophosphoethanolamine, n-C14:1) (rxn08840_c0), EC 3.1.1.5
   H2O + 2-Acyl-sn-glycero-3-phosphoethanolamine tetradec-7-enoyl → H+ + Glycerophosphoethanolamine + tetradecenoate  (cytosol_0)
   Genes: Carnobacterium_maltaromaticum_A40_bc84__testmultiplegenomes.RAST.CDS.100

208. ATP:5-dehydro-2-deoxy-D-gluconate 6-phosphotransferase (rxn03932_c0)
   ATP + DKH → ADP + H+ + DKHP  (cytosol_0)
   Genes: Carnobacterium_maltaromaticum_A40_bc84__testmultiplegenomes.RAST.CDS.2590 or Carnobacterium_maltaromaticum_A40_bc84__testmultiplegenomes.RAST.CDS.2589

209. FACOAL140(ISO) (rxn05247_c0), EC 6.2.1.3
   ATP + CoA + fa1 → PPi + AMP + fa1coa  (cytosol_0)
   Genes: Carnobacterium_maltaromaticum_A40_bc84__testmultiplegenomes.RAST.CDS.201

210. 9-methyl-trans-dec-2-enoyl-ACP:NAD+ oxidoreductase (A-specific) (rxn05441_c0), EC 1.3.1.0
   NADH + H+ + 9-methyl-trans-dec-2-enoyl-ACP → NAD + 9-methyl-decanoyl-ACP  (cytosol_0)
   Genes: Carnobacterium_maltaromaticum_A40_bc84__testmultiplegenomes.RAST.CDS.2725

211. PPTT (rxn03892_c0), EC 2.5.1.-, 2.5.1.33
   Isopentenyldiphosphate + pendp → PPi + H+ + all-trans-Hexaprenyl diphosphate  (cytosol_0)
   Genes: Carnobacterium_maltaromaticum_A40_bc84__testmultiplegenomes.RAST.CDS.3987 or (Carnobacterium_maltaromaticum_A40_bc84__testmultiplegenomes.RAST.CDS.3988 or Carnobacterium_maltaromaticum_A40_bc84__testmultiplegenomes.RAST.CDS.3989)

212. trans-hexaprenyltranstransferase (rxn03891_c0), EC 2.5.1.-, 2.5.1.30
   Isopentenyldiphosphate + all-trans-Hexaprenyl diphosphate → PPi + H+ + all-trans-Heptaprenyl diphosphate  (cytosol_0)
   Genes: Carnobacterium_maltaromaticum_A40_bc84__testmultiplegenomes.RAST.CDS.3987 and (Carnobacterium_maltaromaticum_A40_bc84__testmultiplegenomes.RAST.CDS.3989 or Carnobacterium_maltaromaticum_A40_bc84__testmultiplegenomes.RAST.CDS.3988)

213. rxn12008 (rxn12008_c0), EC 2.5.1.-
   all-trans-Heptaprenyl diphosphate + Isopentenyldiphosphate → H+ + Farnesylfarnesylgeraniol + PPi  (cytosol_0)
   Genes: unknown gene

214. 4-methyl-trans-pent-2-enoyl-ACP:NAD+ oxidoreductase (A-specific) (rxn05445_c0), EC 1.3.1.0
   NADH + H+ + 4-methyl-trans-pent-2-enoyl-ACP → NAD + 4-methyl-pentanoyl-ACP  (cytosol_0)
   Genes: Carnobacterium_maltaromaticum_A40_bc84__testmultiplegenomes.RAST.CDS.2725

215. 12-methyl-trans-tridec-2-enoyl-ACP:NAD+ oxidoreductase (A-specific) (rxn05449_c0), EC 1.3.1.0
   NADH + H+ + 12-methyl-trans-tridec-2-enoyl-ACP → NAD + 12-methyl-tridecanoyl-ACP  (cytosol_0)
   Genes: Carnobacterium_maltaromaticum_A40_bc84__testmultiplegenomes.RAST.CDS.2725

216. FACOAL170(ISO) (rxn05252_c0), EC 6.2.1.3
   ATP + CoA + fa11 → PPi + AMP + fa11coa  (cytosol_0)
   Genes: Carnobacterium_maltaromaticum_A40_bc84__testmultiplegenomes.RAST.CDS.201

217. isopentadecanoyl-lipoteichoic acid synthesis (n=24), linked, unsubstituted (rxn10295_c0), EC 2.7.8.12
   24 CDPglycerol + Diglucosyl-1,2 diisopentadecanoylglycerol ⇌ 24 CMP + 24 H+ + Isopentadecanoyllipoteichoic acid (n=24), linked, unsubstituted  (cytosol_0)
   Genes: Carnobacterium_maltaromaticum_A40_bc84__testmultiplegenomes.RAST.CDS.910

218. isopentadecanoyl-lipoteichoic acid synthesis (n=24), linked, N-acetylglucosamine substituted (rxn10313_c0), EC 2.7.8.-
   24 UDP-N-acetylglucosamine + Isopentadecanoyllipoteichoic acid (n=24), linked, unsubstituted ⇌ 24 UDP + Isopentadecanoyllipoteichoic acid (n=24), linked, N-acetyl-D-glucosamine  (cytosol_0)
   Genes: Carnobacterium_maltaromaticum_A40_bc84__testmultiplegenomes.RAST.CDS.3050

219. 4-methyl-3-hydroxy-hexanoyl-ACP hydro-lyase (rxn05361_c0), EC 4.2.1.0
   4-methyl-3-hydroxy-hexanoyl-ACP ⇌ H2O + 4-methyl-trans-hex-2-enoyl-ACP  (cytosol_0)
   Genes: Carnobacterium_maltaromaticum_A40_bc84__testmultiplegenomes.RAST.CDS.2305

220. 4-methyl-trans-hex-2-enoyl-ACP:NAD+ oxidoreductase (A-specific) (rxn05433_c0), EC 1.3.1.0
   NADH + H+ + 4-methyl-trans-hex-2-enoyl-ACP → NAD + 4-methyl-hexanoyl-ACP  (cytosol_0)
   Genes: Carnobacterium_maltaromaticum_A40_bc84__testmultiplegenomes.RAST.CDS.2725

221. FACOAL150(ISO) (rxn05249_c0), EC 6.2.1.3
   ATP + CoA + fa3 → PPi + AMP + fa3coa  (cytosol_0)
   Genes: Carnobacterium_maltaromaticum_A40_bc84__testmultiplegenomes.RAST.CDS.201

222. Lysophospholipase L2 (2-acylglycerophosphotidate, n-C14:1) (rxn08819_c0), EC 3.1.1.5
   H2O + 2-tetradec-7-enoyl-sn-glycerol 3-phosphate → 2 H+ + Glycerol-3-phosphate + tetradecenoate  (cytosol_0)
   Genes: Carnobacterium_maltaromaticum_A40_bc84__testmultiplegenomes.RAST.CDS.100

223. murein D,D-endopeptidase (murein4px4px4p) (periplasm) (rxn08898_c0)
   H2O + three disacharide linked murein units (tetrapeptide crosslinked tetrapeptide (A2pm->D-ala) & tetrapeptide corsslinked tetrapeptide (A2pm->D-ala)) (middle of chain) ⇌ three disacharide linked murein units (tetrapeptide crosslinked tetrapeptide (A2pm->D-ala), one uncrosslinked tetrapaptide) (middle of chain)  (cytosol_0)
   Genes: Carnobacterium_maltaromaticum_A40_bc84__testmultiplegenomes.RAST.CDS.253 or Carnobacterium_maltaromaticum_A40_bc84__testmultiplegenomes.RAST.CDS.995 or Carnobacterium_maltaromaticum_A40_bc84__testmultiplegenomes.RAST.CDS.27 or Carnobacterium_maltaromaticum_A40_bc84__testmultiplegenomes.RAST.CDS.926

224. diacylglycerol kinase (n-C12:0) (rxn08294_c0), EC 2.7.1.107
   ATP + 1,2-Diacyl-sn-glycerol didodecanoyl → ADP + 1,2-didodecanoyl-sn-glycerol 3-phosphate  (cytosol_0)
   Genes: Carnobacterium_maltaromaticum_A40_bc84__testmultiplegenomes.RAST.CDS.2025

225. CDP-diacylglycerol synthetase (n-C12:0) (rxn08306_c0), EC 2.7.7.41
   CTP + 1,2-didodecanoyl-sn-glycerol 3-phosphate → PPi + H+ + CDP-1,2-didodecanoylglycerol  (cytosol_0)
   Genes: Carnobacterium_maltaromaticum_A40_bc84__testmultiplegenomes.RAST.CDS.2195

226. 6 phospho beta D glucosyl 1 4 D glucose 6 phosphoglucohydrolase (rxn00608_c0), EC 3.2.1.86
   H2O + cellobiose 6-phoshate → D-Glucose + D-glucose-6-phosphate  (cytosol_0)
   Genes: Carnobacterium_maltaromaticum_A40_bc84__testmultiplegenomes.RAST.CDS.3265 or Carnobacterium_maltaromaticum_A40_bc84__testmultiplegenomes.RAST.CDS.160 or Carnobacterium_maltaromaticum_A40_bc84__testmultiplegenomes.RAST.CDS.3741 or Carnobacterium_maltaromaticum_A40_bc84__testmultiplegenomes.RAST.CDS.3393 or Carnobacterium_maltaromaticum_A40_bc84__testmultiplegenomes.RAST.CDS.224 or Carnobacterium_maltaromaticum_A40_bc84__testmultiplegenomes.RAST.CDS.1150 or Carnobacterium_maltaromaticum_A40_bc84__testmultiplegenomes.RAST.CDS.3740 or Carnobacterium_maltaromaticum_A40_bc84__testmultiplegenomes.RAST.CDS.146 or Carnobacterium_maltaromaticum_A40_bc84__testmultiplegenomes.RAST.CDS.4031 or Carnobacterium_maltaromaticum_A40_bc84__testmultiplegenomes.RAST.CDS.3739 or Carnobacterium_maltaromaticum_A40_bc84__testmultiplegenomes.RAST.CDS.1089 or Carnobacterium_maltaromaticum_A40_bc84__testmultiplegenomes.RAST.CDS.660 or Carnobacterium_maltaromaticum_A40_bc84__testmultiplegenomes.RAST.CDS.275 or Carnobacterium_maltaromaticum_A40_bc84__testmultiplegenomes.RAST.CDS.274 or Carnobacterium_maltaromaticum_A40_bc84__testmultiplegenomes.RAST.CDS.2557 or Carnobacterium_maltaromaticum_A40_bc84__testmultiplegenomes.RAST.CDS.3369 or Carnobacterium_maltaromaticum_A40_bc84__testmultiplegenomes.RAST.CDS.3530 or Carnobacterium_maltaromaticum_A40_bc84__testmultiplegenomes.RAST.CDS.3370 or Carnobacterium_maltaromaticum_A40_bc84__testmultiplegenomes.RAST.CDS.1036 or Carnobacterium_maltaromaticum_A40_bc84__testmultiplegenomes.RAST.CDS.2732 or Carnobacterium_maltaromaticum_A40_bc84__testmultiplegenomes.RAST.CDS.3394 or Carnobacterium_maltaromaticum_A40_bc84__testmultiplegenomes.RAST.CDS.742 or Carnobacterium_maltaromaticum_A40_bc84__testmultiplegenomes.RAST.CDS.862 or Carnobacterium_maltaromaticum_A40_bc84__testmultiplegenomes.RAST.CDS.3531

227. 8-methyl-trans-non-2-enoyl-ACP:NAD+ oxidoreductase (A-specific) (rxn05447_c0), EC 1.3.1.0
   NADH + H+ + 8-methyl-trans-non-2-enoyl-ACP → NAD + 8-methyl-nonanoyl-ACP  (cytosol_0)
   Genes: Carnobacterium_maltaromaticum_A40_bc84__testmultiplegenomes.RAST.CDS.2725

228. myristoyl-lipoteichoic acid synthesis (n=24), linked, unsubstituted (rxn10290_c0), EC 2.7.8.12
   24 CDPglycerol + Diglucosyl-1,2 dimyristoylglycerol ⇌ 24 CMP + 24 H+ + Myristoyllipoteichoic acid (n=24), linked, unsubstituted  (cytosol_0)
   Genes: Carnobacterium_maltaromaticum_A40_bc84__testmultiplegenomes.RAST.CDS.910

229. myristoyl-lipoteichoic acid synthesis (n=24), linked, glucose substituted (rxn10299_c0), EC 2.4.1.52
   24 UDP-glucose + Myristoyllipoteichoic acid (n=24), linked, unsubstituted ⇌ 24 UDP + Myristoyllipoteichoic acid (n=24), linked, glucose substituted  (cytosol_0)
   Genes: Carnobacterium_maltaromaticum_A40_bc84__testmultiplegenomes.RAST.CDS.18 or Carnobacterium_maltaromaticum_A40_bc84__testmultiplegenomes.RAST.CDS.19

230. myristoyl-lipoteichoic acid synthesis (n=24), linked, N-acetylglucosamine substituted (rxn10308_c0), EC 2.7.8.-
   24 UDP-N-acetylglucosamine + Myristoyllipoteichoic acid (n=24), linked, unsubstituted ⇌ 24 UDP + Myristoyllipoteichoic acid (n=24), linked, N-acetyl-D-glucosamine  (cytosol_0)
   Genes: Carnobacterium_maltaromaticum_A40_bc84__testmultiplegenomes.RAST.CDS.3050

231. Undecaprenyl-diphospho-N-acetylmuramoyl-(N-acetylglucosamine)- (rxn03409_c0), EC 6.3.1.2
   ATP + NH3 + Undecaprenyl-diphospho-N-acetylmuramoyl--N-acetylglucosamine-L-ala-D-glu-meso-2-6-diaminopimeloyl-D-ala-D-ala → ADP + Phosphate + H+ + Undecaprenyl-diphospho-N-acetylmuramoyl-(N-acetylglucosamine)-L-alanyl-D-glutaminyl-meso-2,6-diaminopimeloyl-D-alanyl-D-alanine  (cytosol_0)
   Genes: Carnobacterium_maltaromaticum_A40_bc84__testmultiplegenomes.RAST.CDS.2329

232. CDP-glycerol:poly(glycerophosphate) glycerophosphotransferase (rxn10192_c0), EC 2.7.8.12
   45 CDPglycerol + N-Acetyl-beta-D-mannosaminyl-1,4-N-acetyl-D- glucosaminyldiphosphoundecaprenol ⇌ 45 CMP + 45 H+ + Prenol-45n teichoic acid  (cytosol_0)
   Genes: Carnobacterium_maltaromaticum_A40_bc84__testmultiplegenomes.RAST.CDS.910

233. Poly(glycerol-phosphate) alpha-glucosyltransferase (rxn10193_c0), EC 2.4.1.52
   45 UDP-glucose + Prenol-45n teichoic acid ⇌ 45 UDP + Prenol-45n teichoic acid-glucose substituted  (cytosol_0)
   Genes: Carnobacterium_maltaromaticum_A40_bc84__testmultiplegenomes.RAST.CDS.18 or Carnobacterium_maltaromaticum_A40_bc84__testmultiplegenomes.RAST.CDS.19

234. rxn04133 (rxn04133_c0)
   H2O + 5-Hydroxyisourate → CO2 + H+ + Allantoin  (cytosol_0)
   Genes: unknown gene

235. Allantoin amidohydrolase (rxn01748_c0), EC 3.5.2.5
   H2O + Allantoin ⇌ Allantoate  (cytosol_0)
   Genes: Carnobacterium_maltaromaticum_A40_bc84__testmultiplegenomes.RAST.CDS.227 or Carnobacterium_maltaromaticum_A40_bc84__testmultiplegenomes.RAST.CDS.226

236. 3-hydroxyacyl-[acyl-carrier-protein] dehydratase (n-C14:1) (rxn07977_c0), EC 4.2.1.61
   (R)-3-hydroxy-cis-myristol-7-eoyl-[acyl-carrier protein] ⇌ H2O + trans-3-cis-7-myristoleoyl-[acyl-carrier protein]  (cytosol_0)
   Genes: Carnobacterium_maltaromaticum_A40_bc84__testmultiplegenomes.RAST.CDS.2305

237. palmitoyl-lipoteichoic acid synthesis (n=24), linked, unsubstituted (rxn10289_c0), EC 2.7.8.12
   24 CDPglycerol + Diglucosyl-1,2 dipalmitoylglycerol ⇌ 24 CMP + 24 H+ + Palmitoyllipoteichoic acid (n=24), linked, unsubstituted  (cytosol_0)
   Genes: Carnobacterium_maltaromaticum_A40_bc84__testmultiplegenomes.RAST.CDS.910

238. palmitoyl-lipoteichoic acid synthesis (n=24), linked, glucose substituted (rxn10298_c0), EC 2.4.1.52
   24 UDP-glucose + Palmitoyllipoteichoic acid (n=24), linked, unsubstituted ⇌ 24 UDP + Palmitoyllipoteichoic acid (n=24), linked, glucose substituted  (cytosol_0)
   Genes: Carnobacterium_maltaromaticum_A40_bc84__testmultiplegenomes.RAST.CDS.19 or Carnobacterium_maltaromaticum_A40_bc84__testmultiplegenomes.RAST.CDS.18

239. palmitoyl-lipoteichoic acid synthesis (n=24), linked, N-acetylglucosamine substituted (rxn10307_c0), EC 2.7.8.-
   24 UDP-N-acetylglucosamine + Palmitoyllipoteichoic acid (n=24), linked, unsubstituted ⇌ 24 UDP + Palmitoyllipoteichoic acid (n=24), linked, N-acetyl-D-glucosamine  (cytosol_0)
   Genes: Carnobacterium_maltaromaticum_A40_bc84__testmultiplegenomes.RAST.CDS.3050

240. isotetradecanoyl-Diacylglycerol kinase (rxn10255_c0), EC 2.7.1.107
   ATP + 1,2-Diisotetradecanoyl-sn-glycerol ⇌ ADP + 1,2-diisotetradecanoyl-sn-glycerol 3-phosphate  (cytosol_0)
   Genes: Carnobacterium_maltaromaticum_A40_bc84__testmultiplegenomes.RAST.CDS.2025

241. isotetradecanoyl-phosphatidate cytidylyltransferase (rxn10222_c0), EC 2.7.7.41
   CTP + 1,2-diisotetradecanoyl-sn-glycerol 3-phosphate → PPi + H+ + CDP-1,2-diisotetradecanoylglycerol  (cytosol_0)
   Genes: Carnobacterium_maltaromaticum_A40_bc84__testmultiplegenomes.RAST.CDS.2195

242. Nucleoside triphosphate pyrophosphorylase (dttp) (rxn09014_c0), EC 3.6.1.-
   H2O + TTP → PPi + 2 H+ + dTMP  (cytosol_0)
   Genes: Carnobacterium_maltaromaticum_A40_bc84__testmultiplegenomes.RAST.CDS.561

243. diacylglycerol kinase (n-C14:0) (rxn08295_c0), EC 2.7.1.107
   ATP + 1,2-Diacyl-sn-glycerol ditetradecanoyl → ADP + 1,2-ditetradecanoyl-sn-glycerol 3-phosphate  (cytosol_0)
   Genes: Carnobacterium_maltaromaticum_A40_bc84__testmultiplegenomes.RAST.CDS.2025

244. CDP-diacylglycerol synthetase (n-C14:0) (rxn08307_c0), EC 2.7.7.41
   CTP + 1,2-ditetradecanoyl-sn-glycerol 3-phosphate → PPi + H+ + CDP-1,2-ditetradecanoylglycerol  (cytosol_0)
   Genes: Carnobacterium_maltaromaticum_A40_bc84__testmultiplegenomes.RAST.CDS.2195

245. (S)-2-Aceto-2-hydroxybutanoate pyruvate-lyase (carboxylating) (rxn03194_c0), EC 2.2.1.6
   2-Oxobutyrate + 2-Hydroxyethyl-ThPP ⇌ TPP + 2-Aceto-2-hydroxybutanoate  (cytosol_0)
   Genes: Carnobacterium_maltaromaticum_A40_bc84__testmultiplegenomes.RAST.CDS.4158 and Carnobacterium_maltaromaticum_A40_bc84__testmultiplegenomes.RAST.CDS.4157

246. diacylglycerol kinase (n-C16:1) (rxn08298_c0), EC 2.7.1.107
   ATP + 1,2-Diacyl-sn-glycerol dihexadec-9-enoyl → ADP + 1,2-dihexadec-9-enoyl-sn-glycerol 3-phosphate  (cytosol_0)
   Genes: Carnobacterium_maltaromaticum_A40_bc84__testmultiplegenomes.RAST.CDS.2025

247. CDP-diacylglycerol synthetase (n-C16:1) (rxn08310_c0), EC 2.7.7.41
   CTP + 1,2-dihexadec-9-enoyl-sn-glycerol 3-phosphate → PPi + H+ + CDP-1,2-dihexadec-9-enoylglycerol  (cytosol_0)
   Genes: Carnobacterium_maltaromaticum_A40_bc84__testmultiplegenomes.RAST.CDS.2195

248. rxn42230_c0, EC 2.5.1.17
   2 ATP + Reduced-Flavoproteins + 2 Cbi(II) ⇌ 3 H+ + 2 Triphosphate + 2 Adenosyl cobinamide + Oxidized-Flavoproteins  (cytosol_0)
   Genes: (Carnobacterium_maltaromaticum_A40_bc84__testmultiplegenomes.RAST.CDS.533 or Carnobacterium_maltaromaticum_A40_bc84__testmultiplegenomes.RAST.CDS.513) or (Carnobacterium_maltaromaticum_A40_bc84__testmultiplegenomes.RAST.CDS.513 or Carnobacterium_maltaromaticum_A40_bc84__testmultiplegenomes.RAST.CDS.533)

249. adenylate kinase (Inorganic triphosphate) (rxn10052_c0)
   AMP + Triphosphate ⇌ ADP + PPi  (cytosol_0)
   Genes: Carnobacterium_maltaromaticum_A40_bc84__testmultiplegenomes.RAST.CDS.3904 or Carnobacterium_maltaromaticum_A40_bc84__testmultiplegenomes.RAST.CDS.3905

250. RXN-13329 (rxn23589_c0)
   NH3 + Glyoxalate → H2O + Iminoglycine  (cytosol_0)
   Genes: unknown gene

251. enterobactin Fe(III) binding (spontaneous) (rxn08502_e0)
   Enterobactin + fe3 → Fe-enterochlin  (extracellular_0)
   Genes: unknown gene

252. 2-octaprenyl-6-methoxyphenol hydroxylase (rxn12224_c0)
   2-Octaprenyl-6-methoxyphenol + O2 → H2O + 2-Octaprenyl-6-methoxy-1,4-benzoquinone  (cytosol_0)
   Genes: unknown gene

253. LPS heptose kinase I (LPS core synthesis) (rxn08708_c0)
   ATP + heptosyl-heptosyl-kdo2-lipidA → phospho-heptosyl-heptosyl-kdo2-lipidA + ADP + 4 H+  (cytosol_0)
   Genes: unknown gene

254. heptosyltransferase III (LPS core synthesis) (rxn08712_c0)
   ADP-L-glycero-D-manno-heptose + phospho-heptosyl-heptosyl-kdo2-lipidA → heptosyl-phospho-heptosyl-heptosyl-kdo2-lipidA + ADP  (cytosol_0)
   Genes: unknown gene

255. LPS heptose kinase II (LPS core synthesis) (rxn08709_c0)
   heptosyl-phospho-heptosyl-heptosyl-kdo2-lipidA + ATP → ADP + H+ + phospho-heptosyl-phospho-heptosyl-heptosyl-kdo2-lipidA  (cytosol_0)
   Genes: unknown gene

256. 3-deoxy-D-manno-octulosonic acid transferase III (LPS core biosynthesis) (rxn08954_c0)
   phospho-heptosyl-phospho-heptosyl-heptosyl-kdo2-lipidA + CMP-KDO → H+ + kdo-phospho-heptosyl-phospho-heptosyl-heptosyl-kdo2-lipidA + CMP  (cytosol_0)
   Genes: unknown gene

257. rhamnosyltransferase I (LPS core biosynthesis) (rxn09225_c0)
   4 H+ + kdo-phospho-heptosyl-phospho-heptosyl-heptosyl-kdo2-lipidA + dTDP-rhamnose → dTDP + inner core oligosaccharide lipid A  (cytosol_0)
   Genes: unknown gene

258. glucosyltransferase I (LPS core synthesis) (rxn08618_c0)
   inner core oligosaccharide lipid A + UDP-glucose → UDP + 4 H+ + glucosyl-inner core oligosaccharide lipid A  (cytosol_0)
   Genes: unknown gene

259. galactosyltransferase I (LPS core synthesis) (rxn08583_c0)
   UDP-glucose + glucosyl-inner core oligosaccharide lipid A → galactosyl-glucosyl-inner core oligosaccharide lipid A + UDP  (cytosol_0)
   Genes: unknown gene

260. glucosyltransferase II (LPS core synthesis) (rxn08619_c0)
   galactosyl-glucosyl-inner core oligosaccharide lipid A + UDP-glucose → glucosyl-galactosyl-glucosyl-inner core oligosaccharide lipid A + UDP  (cytosol_0)
   Genes: unknown gene

261. glucosyltransferase III (LPS core synthesis) (rxn08620_c0)
   UDP-glucose + glucosyl-galactosyl-glucosyl-inner core oligosaccharide lipid A → UDP + glucosyl-glucosyl-galactosyl-glucosyl-inner core oligosaccharide lipid A  (cytosol_0)
   Genes: unknown gene

262. heptosyltransferase IV (LPS core synthesis) (rxn08713_c0)
   glucosyl-glucosyl-galactosyl-glucosyl-inner core oligosaccharide lipid A + ADP-L-glycero-D-manno-heptose → ADP + core oligosaccharide lipid A  (cytosol_0)
   Genes: unknown gene

263. Adenosine 3 5 bisphosphate 3 phosphohydrolase (rxn00137_c0), EC 3.1.3.7
   Adenosine 3-5-bisphosphate + H2O → AMP + Phosphate  (cytosol_0)
   Genes: unknown gene

264. 2-octaprenylphenol hydroxylase (rxn12225_c0)
   O2 + 2 2-Octaprenylphenol → 2 2-Octaprenyl-6-hydroxyphenol  (cytosol_0)
   Genes: unknown gene

265. Maltodextrin phosphorylase (maltoheptaose) (rxn08943_c0)
   Maltoheptaose + Phosphate → Maltohexaose + Glucose-1-phosphate  (cytosol_0)
   Genes: unknown gene

266. biotin-carboxyl-carrier-protein:carbon-dioxide ligase (ADP-forming) (rxn06672_c0), EC 6.3.4.14
   ATP + H2CO3 + Holo-[carboxylase] → ADP + Phosphate + H+ + Carboxybiotin-carboxyl-carrier protein  (cytosol_0)
   Genes: Carnobacterium_maltaromaticum_A40_bc84__testmultiplegenomes.RAST.CDS.2304 and Carnobacterium_maltaromaticum_A40_bc84__testmultiplegenomes.RAST.CDS.2306

267. Acetyl-CoA:carbon-dioxide ligase (ADP-forming) (rxn06673_c0), EC 6.4.1.2
   Acetyl-CoA + Carboxybiotin-carboxyl-carrier protein → Malonyl-CoA + Holo-[carboxylase]  (cytosol_0)
   Genes: Carnobacterium_maltaromaticum_A40_bc84__testmultiplegenomes.RAST.CDS.2302 and Carnobacterium_maltaromaticum_A40_bc84__testmultiplegenomes.RAST.CDS.2303